SRR9274796.asm1 (Gibbons-Lab/2021_microbiome_course_data): Oxidative Phosphorylation
Organism: an organism or community that the file does not name
13 reactions and 18 genes.
The model file names no subsystems; reactions are grouped by the subsystem or pathway that their identifiers have in BiGG, VMH, KEGG or MetaCyc, so a group may be only a fragment of its pathway.

1. ATP synthase (four protons for one ATP) (periplasm) (ATPS4rpp), EC 3.6.3.14
   ADP [cytosol] + 4 H+ [periplasm] + Phosphate [cytosol] <-> ATP [cytosol] + H2O [cytosol] + 3 H+ [cytosol]
   Genes: (k141_13_83 and k141_13_84 and k141_13_85) or (k141_13_83 and k141_13_85 and k141_13_89) or (k141_13_83 and k141_13_84 and k141_13_85 and k141_13_89)
   MetaNetX MNXR96136

2. Calcium transport via ABC system (CA2abc), EC 3.6.3.8
   ATP [cytosol] + Calcium [extracellular space] + H2O [cytosol] -> ADP [cytosol] + Calcium [cytosol] + H+ [cytosol] + Phosphate [cytosol]
   Genes: k141_18_1 or k141_54_60
   Rhea 18105, 18106; MetaNetX MNXR96434

3. Cytochrome oxidase bd (menaquinol-8: 2 protons) (periplasm) (CYTBD2pp)
   2 H+ [cytosol] + Menaquinol 8 [cytosol] + 0.5 O2 [cytosol] -> H2O [cytosol] + 2 H+ [periplasm] + Menaquinone 8 [cytosol]
   Genes: k141_61_1 and k141_9_16
   MetaNetX MNXR97032

4. NADH dehydrogenase (ubiquinone-8 ) (NADH5)
   H+ + NADH + Ubiquinone-8 -> NAD+ + Ubiquinol-8  (cytosol)
   Genes: k141_22_15
   Rhea 29107, 29108; MetaNetX MNXR101872

5. NADPH Quinone Reductase (Ubiquinone-8) (NADPHQR2)
   H+ + NADPH + Ubiquinone-8 -> NADP+ + Ubiquinol-8  (cytosol)
   Genes: k141_22_15
   Rhea 29111, 29112; MetaNetX MNXR101891

6. NAD transhydrogenase (NADTRHD), EC 1.6.1.1, 1.6.1.2, 1.6.1.3
   NAD+ + NADPH -> NADH + NADP+  (cytosol)
   Genes: k141_57_46 or (k141_57_46 and k141_57_48) or (k141_57_46 and k141_57_47 and k141_57_48)
   Rhea 11692, 11693; KEGG R00112; MetaNetX MNXR101898

7. Polyphosphate kinase (PPK)
   ATP + Phosphate -> ADP + Diphosphate  (cytosol)
   Genes: k141_56_88 or k141_8_33

8. Polyphosphate kinase (PPK2)
   ATP + Diphosphate -> ADP + Inorganic triphosphate  (cytosol)
   Genes: k141_56_88 or k141_8_33

9. Succinate dehyrdogenase (SUCD4)
   FADH2 + Ubiquinone-8 -> FAD + Ubiquinol-8  (cytosol)
   Genes: k141_11_27
   MetaNetX MNXR104630

10. Succinate dehydrogenase (irreversible) (SUCDi)
   Ubiquinone-8 + Succinate -> Fumarate + Ubiquinol-8  (cytosol)
   Genes: k141_11_27
   Rhea 29187, 29188; MetaNetX MNXR99641

11. Tetrathionate Dehydrogenase ubiquinone 8  periplasm (TETDHpp3)
   Ubiquinol-8 [cytosol] + Tetrathionate [periplasm] -> 2 H+ [periplasm] + Ubiquinone-8 [cytosol] + 2 Thiosulfate [periplasm]
   MetaNetX MNXR104781

12. NAD(P) transhydrogenase (periplasm) (THD2pp), EC 1.6.1.1
   2 H+ [periplasm] + NADH [cytosol] + NADP+ [cytosol] -> 2 H+ [cytosol] + NAD+ [cytosol] + NADPH [cytosol]
   Genes: k141_57_46 and k141_57_48
   MetaNetX MNXR104805

13. Thioredoxin reductase (NADPH) (TRDR), EC 1.6.4.5, 1.8.1.9
   H+ + NADPH + Oxidized thioredoxin -> NADP+ + Reduced thioredoxin  (cytosol)
   Genes: k141_45_10 or k141_45_50 or k141_59_4 or (k141_45_10 and k141_59_4)
   KEGG R02016; MetaNetX MNXR104766

Genes: k141_13_83, k141_13_84, k141_13_85, k141_13_89, k141_18_1, k141_54_60, k141_61_1, k141_9_16, k141_22_15, k141_57_46, k141_57_48, k141_57_47, k141_56_88, k141_8_33, k141_11_27, k141_45_10, k141_45_50, k141_59_4